A KEGG organism pathway
Organism: Lactobacillus johnsonii N6.2 (Prokaryotes > Bacteria > Bacilli > Lactobacillus)
Genes are placed on KEGG's reference pathway by orthology. The organism may not use every step.

Reactions:
- L-Aspartate => L-Asparagine. ATP + L-Aspartate + Ammonia <=> AMP + Diphosphate + L-Asparagine (R00483, EC 6.3.1.1). Catalysed by aspartate--ammonia ligase: T285_08650.
- L-Asparagine => L-Aspartate. L-Asparagine + H2O <=> L-Aspartate + Ammonia (R00485, EC 3.5.1.1). Catalysed by L-asparaginase: T285_04115.
- Glycine <=> L-Serine. 5,10-Methylenetetrahydrofolate + Glycine + H2O <=> Tetrahydrofolate + L-Serine (R00945, EC 2.1.2.1). Catalysed by glycine hydroxymethyltransferase: glyA (T285_01395).

Name of this pathway: Cyanoamino acid metabolism - Lactobacillus johnsonii N6.2
KEGG pathway ljn00460
Class: Metabolism > Metabolism of other amino acids
